Lactobacillus reuteri I5007 (Tjmoutinho/Lactobacillus): Naphthalene degradation
Organism: Limosilactobacillus reuteri I5007
7 reactions and 5 genes.
The model file names no subsystems; reactions are grouped by the subsystem or pathway that their identifiers have in BiGG, VMH, KEGG or MetaCyc, so a group may be only a fragment of its pathway.

reaction | equation | compartment | EC | gene rule | PMID
rxn04723_c: rxn04723 | H2O + NAD + 3-Methylsalicylaldehyde <=> NADH + 2 H+ + 3-Methylsalicylate | cytosol | 1.2.1.- | 1340495_._3_._peg_._1290 | -
rxn04736_c: (2-naphthyl)methanol:NAD+ oxidoreductase | NAD + (2-Naphthyl)methanol <=> NADH + H+ + 2-Naphthaldehyde | cytosol | 1.1.1.1 | 1340495_._3_._peg_._1619 or 1340495_._3_._peg_._2020 or 1340495_._3_._peg_._429 or 1340495_._3_._peg_._478 | -
rxn04737_c: rxn04737 | H2O + NAD + 2-Naphthaldehyde <=> NADH + 2 H+ + 2-Naphthoic acid | cytosol | 1.2.1.- | 1340495_._3_._peg_._1290 | -
rxn02107_c: salicylaldehyde:NAD+ oxidoreductase | H2O + NAD + Salicylaldehyde <=> NADH + 2 H+ + SALC | cytosol | 1.2.1.-, 1.2.1.65 | 1340495_._3_._peg_._1290 | -
rxn04726_c: 1-hydroxymethylnaphthalene:NAD+ oxidoreductase | NAD + 1-Naphthalenemethanol <=> NADH + H+ + 1-Naphthaldehyde | cytosol | 1.1.1.1 | 1340495_._3_._peg_._1619 or 1340495_._3_._peg_._2020 or 1340495_._3_._peg_._429 or 1340495_._3_._peg_._478 | -
rxn04727_c: rxn04727 | H2O + NAD + 1-Naphthaldehyde <=> NADH + 2 H+ + 1-Naphthoic acid | cytosol | 1.2.1.- | 1340495_._3_._peg_._1290 | -
rxn04744_c: rxn04744 | H2O + NAD + 4-Hydroxymethylsalicylaldehyde <=> NADH + 2 H+ + 4-Hydroxymethylsalicylate | cytosol | 1.2.1.- | 1340495_._3_._peg_._1290 | -

Genes: 1340495_._3_._peg_._1290, 1340495_._3_._peg_._1619, 1340495_._3_._peg_._2020, 1340495_._3_._peg_._429, 1340495_._3_._peg_._478